Citric Acid Cycle in an organism or community that the file does not name
Subsystem of CP060288 (sDiegoMart/coralme), a genome-scale metabolic model of an organism or community that the file does not name. It holds 7 reactions and 10 genes.
The model file names no subsystems; reactions are grouped by the subsystem or pathway that their identifiers have in BiGG, VMH, KEGG or MetaCyc, so a group may be only a fragment of its pathway.

reaction | equation | compartment | EC | gene rule | PMID
Fumarase | H2O + Fumarate ⇌ L-Malate | cytosol | 4.2.1.2 | G_PA14_53220 [H7683_00530] or G_PA14_56300 [H7683_02580] | -
Malate dehydrogenase (ubiquinone 8 as acceptor) | L-Malate + Ubiquinone-8 → Oxaloacetate + Ubiquinol-8 | cytosol | 1.1.5.4 | G_PA14_19470 [H7683_01615] or G_PA14_61400 [H7683_04860] | -
Citrate synthase | H2O + Acetyl-CoA + Oxaloacetate → H+ + CoA + Citrate | cytosol | 2.3.3.1, 2.3.3.16, 2.3.3.3 | G_PA14_44070 [H7683_23300] | -
Aconitase (half-reaction A, Citrate hydro-lyase) | Citrate ⇌ H2O + Cis-Aconitate | cytosol | 4.2.1.3, 4.2.1.99 | G_PA14_41470 [H7683_20760] or G_PA14_44290 [H7683_24095] | -
Aconitase (half-reaction B, Isocitrate hydro-lyase) | H2O + Cis-Aconitate ⇌ Isocitrate | cytosol | 4.2.1.3, 4.2.1.99 | G_PA14_41470 [H7683_20760] or G_PA14_44290 [H7683_24095] | -
Isocitrate dehydrogenase (NADP) | NADP+ + Isocitrate ⇌ NADPH + 2-Oxoglutarate + CO2 | cytosol | 1.1.1.42 | G_PA14_30180 [H7683_22735] or G_PA14_30190 [H7683_22730] | -
Oxoglutarate dehydrogenase (dihydrolipoamide S-succinyltransferase) | CoA + S Succinyldihydrolipoamide → Succinyl-CoA + Dihydrolipoamide | cytosol | 2.3.1.61 | G_PA14_44000 [H7683_23270] | -

Genes: G_PA14_41470, G_PA14_44290, G_PA14_44070, G_PA14_53220, G_PA14_56300, G_PA14_30180, G_PA14_30190, G_PA14_19470, G_PA14_61400, G_PA14_44000